Organism: Saccharomyces cerevisiae S288C
Source: YMDB

## Proteins
Probable 1-acyl-sn-glycerol-3-phosphate acyltransferase (SLC1, YDL052C, P33333); Glycerol-3-phosphate O-acyltransferase 1 (GPT1, YBL011W, P32784); Glycerol-3-phosphate O-acyltransferase 2 (GPT2, YKR067W, P36148); Lysophospholipid acyltransferase (ALE1, YOR175C, Q08548); CDP-diacylglycerol--glycerol-3-phosphate 3-phosphatidyltransferase (PGS1, YCL004W, P25578); Phosphatidate cytidylyltransferase (CDS1, YBR029C, P38221); Cardiolipin synthase (CRD1, YDL142C, Q07560); Lipase 5 (TGL5, YOR081C, Q12043); Lipase 4 (TGL4, YKR089C, P36165); Phosphatidylglycerophosphatase GEP4, mitochondrial (GEP4, YHR100C, P38812); Taz1p (N1NWI7); Cld1p (N1P9W4); Mitochondrial distribution and morphology protein 35 (MDM35, YKL053C-A, O60200); Mitochondrial distribution and morphology protein 10 (MDM10, YAL010C, P18409); Maintenance of mitochondrial morphology protein 1 (MMM1, YLL006W, P41800); Mitochondrial distribution and morphology protein 34 (MDM34, YGL219C, P53083); Phosphatidate cytidylyltransferase, mitochondrial (TAM41, YGR046W, P53230); Protein UPS1, mitochondrial (UPS1, YLR193C, Q05776); Lysophosphatidic acid:oleoyl-CoA acyltransferase 1 (LOA1, YPR139C, Q06508); Mitochondrial distribution and morphology protein 12 (MDM12, YOL009C, Q92328)

## Metabolites
Coenzyme A; Glycerol 3-phosphate; Pyrophosphate; LPA(16:0/0:0); Cytidine triphosphate; Palmityl-CoA; Dihydroxyacetone phosphate; Cytidine monophosphate; NADPH; NADP; hexadec-2-enoyl-CoA; palmitoyl-CoA; hydron; water; phosphate; PA(16:0/16:1(9Z)); CL(12:0/14:0/14:0/26:1(9Z)); 1-MLCL(0:0/12:0/14:0/14:0); 2-MLCL(12:0/14:0/14:0/0:0); CDP-DG(12:0/14:0); CDP-DG(14:0/26:1(9Z)); PA(12:0/14:0); PGP(16:0/16:0); PG(16:0/16:0); Glycerone phosphate

## Reactions of these enzymes among the pathway's metabolites
1. PA(12:0/14:0) + Hydrogen Ion + Cytidine triphosphate => Pyrophosphate + CDP-DG(12:0/14:0); enzyme: Phosphatidate cytidylyltransferase (CDS1), Phosphatidate cytidylyltransferase, mitochondrial (TAM41)
2. CDP-DG(12:0/14:0) + Glycerol 3-phosphate => PGP(16:0/16:0) + Hydrogen Ion + Cytidine monophosphate; enzyme: CDP-diacylglycerol--glycerol-3-phosphate 3-phosphatidyltransferase (PGS1)
3. PGP(16:0/16:0) + water => phosphate + PG(16:0/16:0); enzyme: Phosphatidylglycerophosphatase GEP4, mitochondrial (GEP4)
4. PG(16:0/16:0) + CDP-DG(14:0/26:1(9Z)) => Cytidine monophosphate + Hydrogen Ion + CL(12:0/14:0/14:0/26:1(9Z)); enzyme: Cardiolipin synthase (CRD1)
5. CL(12:0/14:0/14:0/26:1(9Z)) => 1-MLCL(0:0/12:0/14:0/14:0); enzyme: Cld1p (N1P9W4)
6. 2-MLCL(12:0/14:0/14:0/0:0) => CL(12:0/14:0/14:0/26:1(9Z)); enzyme: Taz1p (N1NWI7)

Pathway: Cardiolipin Biosynthesis CL(12:0/14:0/14:0/26:1(9Z)) (PW006130)